Tyrosine, Tryptophan, and Phenylalanine Metabolism in an organism or community that the file does not name
Subsystem of L2CBR_iJR904.glc.xml.l3fbc (SystemsBioinformatics/cbmpy), a genome-scale metabolic model of an organism or community that the file does not name. It holds 19 reactions.
The model file names no subsystems; reactions are grouped by the subsystem or pathway that their identifiers have in BiGG, VMH, KEGG or MetaCyc, so a group may be only a fragment of its pathway.

reaction | equation | compartment | EC | gene rule | PMID
shikimate dehydrogenase | 3-Dehydroshikimate + H+ + Nicotinamide adenine dinucleotide phosphate - reduced <=> Nicotinamide adenine dinucleotide phosphate + Shikimate | cytosol | 1.1.1.25, 1.1.1.282 | - | -
shikimate kinase | ATP + Shikimate => ADP + H+ + Shikimate 5-phosphate | cytosol | 2.7.1.71 | - | -
_3-phosphoshikimate 1-carboxyvinyltransferase | Phosphoenolpyruvate + Shikimate 5-phosphate <=> 5-O-(1-Carboxyvinyl)-3-phosphoshikimate + Phosphate | cytosol | 2.5.1.19 | - | -
chorismate synthase | 5-O-(1-Carboxyvinyl)-3-phosphoshikimate => chorismate + Phosphate | cytosol | 4.2.3.5 | - | -
anthranilate synthase | chorismate + L-Glutamine => Anthranilate + L-Glutamate + H+ + Pyruvate | cytosol | 4.1.3.27 | - | -
anthranilate phosphoribosyltransferase | Anthranilate + 5-Phospho-alpha-D-ribose 1-diphosphate => Diphosphate + N-(5-Phospho-D-ribosyl)anthranilate | cytosol | 2.4.2.18 | - | -
phosphoribosylanthranilate isomerase (irreversible) | N-(5-Phospho-D-ribosyl)anthranilate => 1-(2-Carboxyphenylamino)-1-deoxy-D-ribulose 5-phosphate | cytosol | 5.3.1.24 | - | -
indole-3-glycerol-phosphate synthase | 1-(2-Carboxyphenylamino)-1-deoxy-D-ribulose 5-phosphate + H+ => C'-(3-Indolyl)-glycerol 3-phosphate + CO2 + H2O | cytosol | 4.1.1.48 | - | -
tryptophan synthase (indoleglycerol phosphate) | C'-(3-Indolyl)-glycerol 3-phosphate => Glyceraldehyde 3-phosphate + Indole | cytosol | 4.1.2.8, 4.2.1.20 | - | -
Tryptophanase (L-tryptophan) | H2O + L-Tryptophan <=> Indole + Ammonium + Pyruvate | cytosol | 4.1.99.1 | - | -
tryptophan synthase (indole) | Indole + L-Serine => H2O + L-Tryptophan | cytosol | 4.2.1.122, 4.2.1.20 | - | -
tryptophan synthase (indoleglycerol phosphate) | C'-(3-Indolyl)-glycerol 3-phosphate + L-Serine => Glyceraldehyde 3-phosphate + H2O + L-Tryptophan | cytosol | 4.2.1.20 | - | -
tyrosine transaminase | 2-Oxoglutarate + L-Tyrosine <=> 3-(4-Hydroxyphenyl)pyruvate + L-Glutamate | cytosol | 2.6.1.1, 2.6.1.5, 2.6.1.57 | - | -
phenylalanine transaminase | 2-Oxoglutarate + L-Phenylalanine <=> L-Glutamate + Phenylpyruvate | cytosol | 2.6.1.1, 2.6.1.5, 2.6.1.57 | - | -
chorismate mutase | chorismate => Prephenate | cytosol | 5.4.99.5 | - | -
prephenate dehydrogenase | Nicotinamide adenine dinucleotide + Prephenate => 3-(4-Hydroxyphenyl)pyruvate + CO2 + Nicotinamide adenine dinucleotide - reduced | cytosol | 1.3.1.12 | - | -
prephenate dehydratase | H+ + Prephenate => CO2 + H2O + Phenylpyruvate | cytosol | 4.2.1.51, 4.2.1.91 | - | -
_3-deoxy-D-arabino-heptulosonate 7-phosphate synthetase | D-Erythrose 4-phosphate + H2O + Phosphoenolpyruvate => 2-Dehydro-3-deoxy-D-arabino-heptonate 7-phosphate + Phosphate | cytosol | 2.5.1.54 | - | -
_3-dehydroquinate synthase | 2-Dehydro-3-deoxy-D-arabino-heptonate 7-phosphate => 3-Dehydroquinate + Phosphate | cytosol | 4.2.3.4 | - | -